One subsystem of Escherichia sp. 1_1_43 (cgj-tang/MAMBO_MCMC_run), a genome-scale metabolic model of Escherichia sp.: 4 reactions and 14 genes.
The model file names no subsystems; reactions are grouped by the subsystem or pathway that their identifiers have in BiGG, VMH, KEGG or MetaCyc, so a group may be only a fragment of its pathway.

1. ATP synthase (four protons for one ATP), EC 3.6.3.14
   ADP [cytosol] + 4 H+ [extracellular] + phosphate [cytosol] => ATP [cytosol] + H2O [cytosol] + 3 H+ [cytosol]
   Genes: 0000000.0.peg.1807 and 0000000.0.peg.1808 and 0000000.0.peg.1809 and 0000000.0.peg.1810 and 0000000.0.peg.1811 and 0000000.0.peg.1812 and 0000000.0.peg.1813 and 0000000.0.peg.1814 and 0000000.0.peg.1815

2. ferredoxin oxidoreductase, EC 1.18.1.2
   Reduced ferredoxin + NADP+ <=> Oxidized ferredoxin + H+ + NADPH  (cytosol)
   Genes: 0000000.0.peg.2029

3. Ammonia-forming cytochrome c nitrite reductase, periplasmic (Menaquinol), EC 1.7.2.2
   2 H+ [extracellular] + 3 Menaquinol 8 [cytosol] + Nitrite [extracellular] => 2 H2O [extracellular] + 3 Menaquinone 8 [cytosol] + Ammonium [extracellular]

4. Ammonia-forming cytochrome c nitrite reductase, periplasmic (Ubiquinol), EC 1.7.2.2
   2 H+ [extracellular] + Nitrite [extracellular] + 3 Ubiquinol-8 [cytosol] => 2 H2O [extracellular] + Ammonium [extracellular] + 3 Ubiquinone-8 [cytosol]
   Genes: ESCG_00841 and ESCG_00842 and ESCG_00843 and ESCG_00844

Subsystem: Respiration